One subsystem of Escherichia_albertii_Metacyc (JunGeng/Microbiota-D3), a genome-scale metabolic model of Escherichia albertii: 12 reactions and 22 genes.

1. glucokinase;alpha-D-glucopyranose 6-kinase;ATP:D-glucose 6-phosphotransferase;hexokinase, EC 2.7.1.1, 2.7.1.2
   ATP + D-Glucose → ADP + D-glucose-6-phosphate + H+  (system)
   Genes: WP_025238980.1 or nagC or WP_113623213.1

2. phosphohexose isomerase;phosphoglucose isomerase;glucose-6-phosphate isomerase;Glucose-6-phosphate isomerase;glucose 6-phosphate isomerase, EC 5.3.1.9
   D-glucose-6-phosphate ⇌ beta-D-fructofuranose 6-phosphate  (system)
   Genes: WP_059253964.1

3. transaldolase, EC 2.2.1.2
   Sedoheptulose7-phosphate + D-glyceraldehyde 3-phosphate ⇌ D-erythrose 4-phosphate + beta-D-fructofuranose 6-phosphate  (system)
   Genes: tal or WP_001003733.1

4. glyceraldehyde-3-phosphate dehydrogenase;NAD-dependent glyceraldehyde-3-phosphate dehydrogenase;NAD+-dependent glyceraldehyde-3-phosphate dehydrogenase;glyceraldehyde 3-phosphate dehydrogenase, EC 1.2.1.12
   D-glyceraldehyde 3-phosphate + NAD+ + phosphate ⇌ 3-phospho-D-glyceroyl-phosphate + NADH + H+  (system)
   Genes: gap or WP_002462274.1

5. phosphoglycerate kinase;3-phosphoglycerate kinase, EC 2.7.2.3
   ATP + 3-phospho-D-glycerate ⇌ ADP + 3-phospho-D-glyceroyl-phosphate  (system)
   Genes: WP_059253527.1

6. acetate kinase, EC 2.7.2.1
   acetate + ATP ⇌ acetyl phosphate + ADP  (system)
   Genes: ackA or eutP or WP_044708624.1 or WP_103053781.1

7. 2,3-bisphosphoglycerate-independent phosphoglycerate mutase;2,3-bisphosphoglycerate-dependent phosphoglycerate mutase;cofactor-independent phosphoglycerate mutase, EC 5.4.2.12
   2-phospho-D-glycerate ⇌ 3-phospho-D-glycerate  (system)
   Genes: WP_000116590.1

8. enolase;phosphoglycerate enolase;phosphopyruvate hydratase, EC 4.2.1.11
   2-phospho-D-glycerate ⇌ phosphoenolpyruvate + H2O  (system)
   Genes: WP_001609277.1

9. pyruvate kinase, EC 2.7.1.40
   ADP + phosphoenolpyruvate + H+ → ATP + pyruvate  (system)
   Genes: pyk or pykF

10. transketolase;sedoheptulose-7-phosphate:D-glyceraldehyde-3-phosphate glycoaldehyde transferase, EC 2.2.1.1
   Sedoheptulose7-phosphate + D-glyceraldehyde 3-phosphate ⇌ ribose-5-phosphate + D-xylulose 5-phosphate  (system)
   Genes: WP_000098636.1 or WP_032278698.1 or WP_113623203.1

11. ribose-5-phosphate isomerase;ribose-5-phosphate isomerase A;ribose 5-phosphate isomerase, EC 5.3.1.6
   ribose-5-phosphate ⇌ D-ribulose 5-phosphate  (system)
   Genes: rpiA

12. ribulose-phosphate 3-epimerase;ribulose phosphate 3-epimerase;pentose-5-phosphate 3-epimerase, EC 5.1.3.1
   D-ribulose 5-phosphate ⇌ D-xylulose 5-phosphate  (system)
   Genes: WP_059228569.1

Subsystem: Bifidobacterium shunt